# Cardiolipin Biosynthesis CL(i-13:0/18:2(9Z,11Z)/i-17:0/i-14:0) (SMP0055144, PW056052)

Organism: Homo sapiens
Category: Disease

## Description
Cardiolipin (CL) is an important component of the inner mitochondrial membrane where it constitutes about 20% of the total lipid composition. It is essential for the optimal function of numerous enzymes that are involved in mitochondrial energy metabolism. (Wikipedia) Cardiolipin biosynthesis occurs mainly in the mitochondria, but there also exists an alternative synthesis route for CDP-diacylglycerol that takes place in the endoplasmic reticulum. This second route may supplement this pathway. All membrane-localized enzymes are coloured dark green in the image. First, dihydroxyacetone phosphate (or glycerone phosphate) from glycolysis is used by the cytosolic enzyme glycerol-3-phosphate dehydrogenase [NAD(+)] to synthesize sn-glycerol 3-phosphate. Second, the mitochondrial outer membrane enzyme glycerol-3-phosphate acyltransferase esterifies an acyl-group to the sn-1 position of sn-glycerol 3-phosphate to form 1-acyl-sn-glycerol 3-phosphate (lysophosphatidic acid or LPA). Third, the enzyme 1-acyl-sn-glycerol-3-phosphate acyltransferase converts LPA into phosphatidic acid (PA or 1,2-diacyl-sn-glycerol 3-phosphate) by esterifying an acyl-group to the sn-2 position of the glycerol backbone. PA is then transferred to the inner mitochondrial membrane to continue cardiolipin synthesis. Fourth, magnesium-dependent phosphatidate cytidylyltransferase catalyzes the conversion of PA into CDP-diacylglycerol. Fifth, CDP-diacylglycerol--glycerol-3-phosphate 3-phosphatidyltransferase synthesizes phosphatidylglycerophosphate (PGP). Sixth, phosphatidylglycerophosphatase and protein-tyrosine phosphatase dephosphorylates PGP to form phosphatidylglycerol (PG). Last, cardiolipin synthase catalyzes the synthesis of cardiolipin by transferring a phosphatidyl group from a second CDP-diacylglycerol to PG. It requires a divalent metal cation cofactor. Newly synthesized cardiolipins undergo remodeling, a process carried out by the enzyme tafazzin. A mutated tafazzin gene disrupts this post-synthetic remodeling and causes Barth syndrome (BTHS), an X-linked human disease (PMID: 16973164). BTHS patients seem to lack acyl specificity and consequently, many potential cardiolipin species can exist (PMID: 16226238).

## Proteins
Phosphatidate cytidylyltransferase 2 (CDS2, O95674); Cardiolipin synthase (CRLS1, Q9UJA2); CDP-diacylglycerol--glycerol-3-phosphate 3-phosphatidyltransferase, mitochondrial (PGS1, Q32NB8); Glycerol-3-phosphate acyltransferase 1, mitochondrial (GPAM, Q9HCL2); Glycerol-3-phosphate dehydrogenase [NAD(+)], cytoplasmic (GPD1, P21695); Phosphatidylglycerophosphatase and protein-tyrosine phosphatase 1 (PTPMT1, Q8WUK0); 1-acyl-sn-glycerol-3-phosphate acyltransferase epsilon (AGPAT5, Q9NUQ2)

## Metabolites
(9Z,11Z)-Octadecadienoyl-CoA; CDP-DG(i-13:0/18:2(9Z,11Z)); CDP-DG(i-17:0/i-14:0); CL(i-13:0/18:2(9Z,11Z)/i-17:0/i-14:0); Coenzyme A; Cytidine monophosphate; Cytidine triphosphate; Dihydroxyacetone phosphate; Glycerol 3-phosphate; Hydrogen Ion; Isotridecanoyl-CoA; LPA(i-13:0/0:0); NAD; NADH; PA(i-13:0/18:2(9Z,11Z)); PG(i-13:0/18:2(9Z,11Z)); PGP(i-13:0/18:2(9Z,11Z)); Phosphate; Pyrophosphate; Water

## Reactions and transport
1. NADH + Dihydroxyacetone phosphate + Hydrogen Ion => NAD + Glycerol 3-phosphate; enzyme: Glycerol-3-phosphate dehydrogenase [NAD(+)], cytoplasmic (GPD1)
2. Isotridecanoyl-CoA + Glycerol 3-phosphate => Coenzyme A + LPA(i-13:0/0:0); enzyme: Glycerol-3-phosphate acyltransferase 1, mitochondrial (GPAM)
3. LPA(i-13:0/0:0) + (9Z,11Z)-Octadecadienoyl-CoA => PA(i-13:0/18:2(9Z,11Z)) + Coenzyme A; enzyme: 1-acyl-sn-glycerol-3-phosphate acyltransferase epsilon (AGPAT5)
4. PA(i-13:0/18:2(9Z,11Z)) + Cytidine triphosphate => CDP-DG(i-13:0/18:2(9Z,11Z)) + Pyrophosphate; enzyme: Phosphatidate cytidylyltransferase 2 (CDS2); EC 2.7.7.41
5. CDP-DG(i-13:0/18:2(9Z,11Z)) + Glycerol 3-phosphate => Cytidine monophosphate + PGP(i-13:0/18:2(9Z,11Z)); enzyme: CDP-diacylglycerol--glycerol-3-phosphate 3-phosphatidyltransferase, mitochondrial (PGS1); EC 2.7.8.5
6. Water + PGP(i-13:0/18:2(9Z,11Z)) => PG(i-13:0/18:2(9Z,11Z)) + Phosphate; enzyme: Phosphatidylglycerophosphatase and protein-tyrosine phosphatase 1 (PTPMT1)
7. CDP-DG(i-17:0/i-14:0) + PG(i-13:0/18:2(9Z,11Z)) => Cytidine monophosphate + CL(i-13:0/18:2(9Z,11Z)/i-17:0/i-14:0); enzyme: Cardiolipin synthase (CRLS1)

## Linked pathways
Glycolysis via Dihydroxyacetone phosphate

## References
PMID 16678169, PMID 21173190, PMID 22409430, PMID 18238778, PMID 16460752, PMID 24549054, PMID 7772607, PMID 14702039, PMID 17974005